One subsystem of AGORA2 Lactobacillus rhamnosus LRHMDP3, a genome-scale metabolic model of Lactobacillus rhamnosus LRHMDP3, version 2.01: 22 reactions and 19 genes.
Reactions are grouped by the subsystem they have in other AGORA2 strains.

1. Carbamoyl-Phosphate Synthase (Glutamine-Hydrolysing), EC 6.3.5.5
   2 ATP + L-glutamine + H2O + Bicarbonate → 2 ADP + Carbamoyl phosphate + L-glutamate + 2 H+ + phosphate  (cytoplasm)
   Genes: 1203259.4.2704_1.peg or 1203259.4.2705_4.peg

2. aspartate carbamoyltransferase, EC 2.1.3.2
   L-aspartate + Carbamoyl phosphate → N-Carbamoyl-L-aspartate + H+ + phosphate  (cytoplasm)
   Genes: 1203259.4.2707_5.peg

3. Dihydroorotase, EC 3.5.2.3
   (S)-dihydroorotate + H2O ⇌ N-Carbamoyl-L-aspartate + H+  (cytoplasm)
   Genes: 1203259.4.2706_6.peg

4. CTP Synthase (Glutamine), EC 6.3.4.2
   ATP + L-glutamine + H2O + UTP → ADP + CTP + L-glutamate + 2 H+ + phosphate  (cytoplasm)
   Genes: 1203259.4.1868_19.peg

5. Fumarate dependent DHORD, EC 1.3.98.1
   (S)-dihydroorotate + Fumarate → Orotate + Succinate  (cytoplasm)
   Genes: 1203259.4.15_9.peg or 1203259.4.2703_9.peg

6. Orotidine-5-phosphate pyrophosphate phosphoribosyltransferase, EC 2.4.2.10
   Orotate + 5-Phospho-alpha-D-ribose 1-diphosphate → Orotidine 5-phosphate + Diphosphate  (cytoplasm)
   Genes: 1203259.4.2701_13.peg

7. Orotidine-5-Phosphate Decarboxylase, EC 4.1.1.23
   H+ + Orotidine 5-phosphate → CO2 + UMP  (cytoplasm)
   Genes: 1203259.4.2702_14.peg

8. Uridine Kinase (ATP:Uridine), EC 2.7.1.213, 2.7.1.48
   ATP + Uridine → ADP + H+ + UMP  (cytoplasm)
   Genes: LRHMDP3_RS12805 or WP_005715507.1 or WP_005717254.1

9. cytidine kinase (dCTP:Cytidine), EC 2.7.1.48
   Cytidine + dCTP → CMP + dCDP + H+  (cytoplasm)
   Genes: LRHMDP3_RS12805

10. cytidine kinase (dUTP:Cytidine), EC 2.7.1.48
   Cytidine + dUTP → CMP + dUDP + H+  (cytoplasm)
   Genes: LRHMDP3_RS12805

11. cytidine kinase (dATP:Cytidine), EC 2.7.1.48
   Cytidine + dATP → CMP + dADP + H+  (cytoplasm)
   Genes: LRHMDP3_RS12805

12. cytidine kinase (dGTP:Cytidine), EC 2.7.1.48
   Cytidine + dGTP → CMP + dGDP + H+  (cytoplasm)
   Genes: LRHMDP3_RS12805

13. cytidine kinase (dTTP:Cytidine), EC 2.7.1.48
   Cytidine + dTTP → CMP + dTDP + H+  (cytoplasm)
   Genes: LRHMDP3_RS12805

14. uridine kinase (GTP:Uridine), EC 2.7.1.48
   GTP + Uridine → GDP + H+ + UMP  (cytoplasm)
   Genes: LRHMDP3_RS12805 or WP_005715507.1 or WP_005717254.1

15. uridine kinase (ITP:Uridine), EC 2.7.1.48
   ITP(3-) + Uridine → H+ + IDP(3-) + UMP  (cytoplasm)
   Genes: LRHMDP3_RS12805 or WP_005715507.1 or WP_005717254.1

16. uridine kinase (UTP:Uridine), EC 2.7.1.48
   Uridine + UTP → H+ + UDP + UMP  (cytoplasm)
   Genes: LRHMDP3_RS12805

17. uridine kinase (dCTP:Uridine), EC 2.7.1.48
   dCTP + Uridine → dCDP + H+ + UMP  (cytoplasm)
   Genes: LRHMDP3_RS12805

18. uridine kinase (dUTP:Uridine), EC 2.7.1.48
   dUTP + Uridine → dUDP + H+ + UMP  (cytoplasm)
   Genes: LRHMDP3_RS12805

19. uridine kinase (dATP:Uridine), EC 2.7.1.48
   dATP + Uridine → dADP + H+ + UMP  (cytoplasm)
   Genes: LRHMDP3_RS12805

20. uridine kinase (dGTP:Uridine), EC 2.7.1.48
   dGTP + Uridine → dGDP + H+ + UMP  (cytoplasm)
   Genes: LRHMDP3_RS12805

21. uridine kinase (dTTP:Uridine), EC 2.7.1.48
   dTTP + Uridine → dTDP + H+ + UMP  (cytoplasm)
   Genes: LRHMDP3_RS12805

22. yUMP synthetase, EC 4.2.1.70
   alpha-D-Ribose 5-phosphate + uracil ⇌ H2O + Pseudouridine 5-phosphate  (cytoplasm)
   Genes: (LRHMDP3_RS12315 and LRHMDP3_RS02670) or ((LRHMDP3_RS06400 or WP_005717000.1) and unknown gene and (LRHMDP3_RS01195 or WP_005716985.1) and unknown genes and LRHMDP3_RS11665)

Subsystem: Pyrimidine synthesis